MetaCyc:ammonia assimilation cycle II in an organism or community that the file does not name
Subsystem of Model Exported from COBRA Toolbox (emilpaulitz/PCM), a genome-scale metabolic model of an organism or community that the file does not name. It holds 4 reactions and 4 genes.

reaction | equation | compartment | EC | gene rule | PMID
Gln synthetase | Adenosine 5-triphosphate + Glutamate + Ammonia -> Adenosine 5-diphosphate + Orthophosphate + Glutamine + H+, proton | chloroplast | 6.3.1.2 | ATZin9_5G35620 | -
L-glutamate:ferredoxin oxidoreductase (transaminating) | alpha-Ketoglutarate, 2-Oxoglutarate + Glutamine + 2 H+, proton + 2 Reduced ferredoxin -> 2 Glutamate + 2 Oxidized ferredoxin | chloroplast | 1.4.7.1 | ATZin9_2G41300 | -
L-glutamate:ferredoxin oxidoreductase (transaminating) | alpha-Ketoglutarate, 2-Oxoglutarate + Glutamine + 2 H+, proton + 2 Reduced ferredoxin -> 2 Glutamate + 2 Oxidized ferredoxin | chloroplast | 1.4.7.1 | ATZin9_5G13010 | -
L-glutamate:ferredoxin oxidoreductase (transaminating) | alpha-Ketoglutarate, 2-Oxoglutarate + Glutamine + 2 H+, proton + 2 Reduced ferredoxin -> 2 Glutamate + 2 Oxidized ferredoxin | chloroplast | 1.4.7.1 | ATZin9_5G51920 | -

Genes: ATZin9_5G35620, ATZin9_2G41300, ATZin9_5G13010, ATZin9_5G51920